Rectum.out.p_ctg.gfa.seq.fa.len.circular.fa.121 (ParkinsonLab/ChickenGIT_modeling): UDP-alpha-D-galactose biosynthesis
Organism: an organism or community that the file does not name
3 reactions and 1 gene.

reaction | equation | compartment | EC | gene rule | PMID
UDPglucose 4-epimerase | UDP-glucose ⇌ UDP-galactose | cytosol | 5.1.3.2 | Rectum_out_p_ctg_gfa_seq_fa_len_circular_197559_198557 | -
UDP-N-acetyl-D-glucosamine 4-epimerase | UDP-N-acetylglucosamine ⇌ UDP-N-acetyl-D-galactosamine | cytosol | 5.1.3.7 | Rectum_out_p_ctg_gfa_seq_fa_len_circular_197559_198557 | -
dTDPglucose 4-epimerase | dTDPglucose ⇌ dTDP-galactose | cytosol | 5.1.3.2 | Rectum_out_p_ctg_gfa_seq_fa_len_circular_197559_198557 | -